One subsystem of SRR9221950.asm1 (Gibbons-Lab/2021_microbiome_course_data), a genome-scale metabolic model of an organism or community that the file does not name: 13 reactions and 8 genes.
The model file names no subsystems; reactions are grouped by the subsystem or pathway that their identifiers have in BiGG, VMH, KEGG or MetaCyc, so a group may be only a fragment of its pathway.

1. 3  nucleotidase  3  UMP, EC 3.1.3.6
   3 UMP + H2O <=> Phosphate + Uridine  (cytosol)
   Genes: k79_16_93

2. 3  nucleotidase  3  cMP, EC 3.1.3.6
   3 CMP + H2O <=> Cytidine + Phosphate  (cytosol)
   Genes: k79_16_93

3. 3  nucleotidase  guanosine 3  phosphate, EC 3.1.3.6
   Guanosine 3 phosphate + H2O <=> Guanosine + Phosphate  (cytosol)
   Genes: k79_16_93

4. Deoxycytidine kinase, EC 2.7.1.145, 2.7.1.213, 2.7.1.74
   ATP + Deoxycytidine => ADP + DCMP + H+  (cytosol)
   Genes: k79_115_7 or k79_29_48

5. Deoxyinosine kinase
   ATP + Deoxyinosine => ADP + DIMP C10H12N4O7P + H+  (cytosol)
   Genes: k79_115_6 or k79_143_57

6. NAD kinase  GTP, EC 2.7.1.23
   GTP + NAD+ => GDP + H+ + NADP+  (cytosol)
   Genes: k79_79_2

7. NAD kinase  dATP, EC 2.7.1.23
   DATP + NAD+ => DADP + H+ + NADP+  (cytosol)
   Genes: k79_79_2

8. NAD kinase  dGTP, EC 2.7.1.23
   DGTP + NAD+ => DGDP + H+ + NADP+  (cytosol)
   Genes: k79_79_2

9. NAD kinase  dCTP, EC 2.7.1.23
   DCTP + NAD+ => DCDP + H+ + NADP+  (cytosol)
   Genes: k79_79_2

10. NAD kinase  dTTP, EC 2.7.1.23
   DTTP + NAD+ => DTDP + H+ + NADP+  (cytosol)
   Genes: k79_79_2

11. Phosphoribosylformylglycinamidine synthase, EC 6.3.5.3
   ATP + N2-Formyl-N1-(5-phospho-D-ribosyl)glycinamide + L-Glutamine + H2O => ADP + 2-(Formamido)-N1-(5-phospho-D-ribosyl)acetamidine + L-Glutamate + 2 H+ + Phosphate  (cytosol)
   Genes: k79_46_78

12. Phosphoribosylaminoimidazole synthetase, EC 6.3.3.1
   ATP + 2-(Formamido)-N1-(5-phospho-D-ribosyl)acetamidine => ADP + 5-amino-1-(5-phospho-D-ribosyl)imidazole + H+ + Phosphate  (cytosol)
   Genes: k79_46_81

13. Uricase, EC 1.7.3.3
   2 H2O + O2 + Urate => Allantoin + CO2 + Hydrogen peroxide  (cytosol)

Genes: k79_16_93, k79_115_7, k79_29_48, k79_115_6, k79_143_57, k79_79_2, k79_46_81, k79_46_78

Subsystem: Nucleotides and nucleic acids